Achromobacter xylosoxidans GCA_023703405.1 (cristalzucsd/Achromobacter_xylosoxidans): Pyruvate metabolism
Organism: Achromobacter xylosoxidans
10 reactions and 14 genes.
The model file names no subsystems; reactions are grouped by the subsystem or pathway that their identifiers have in BiGG, VMH, KEGG or MetaCyc, so a group may be only a fragment of its pathway.

- Acetate + ATP + Coenzyme A => Acetyl-CoA + Diphosphate + AMP in the cytoplasm. Acetyl-CoA synthetase (EC 6.2.1.1), encoded by G_MCM2569487__46__1 or G_MCM2569457__46__1 or G_MCM2571113__46__1 or G_MCM2574609__46__1.
- Nicotinamide adenine dinucleotide + Coenzyme A + Acetaldehyde <=> H+ + Acetyl-CoA + Nicotinamide adenine dinucleotide - reduced in the cytoplasm. Acetaldehyde dehydrogenase (acetylating) (EC 1.2.1.10), encoded by G_MCM2575672__46__1.
- Acetyl-CoA + Phosphate <=> Acetyl phosphate + Coenzyme A in the cytoplasm. Phosphotransacetylase (EC 2.3.1.8), encoded by G_MCM2571170__46__1 or G_MCM2570387__46__1 or G_MCM2571854__46__1 or G_MCM2571170__46__1 or G_MCM2570387__46__1 or G_MCM2571854__46__1.
- Acetate + ATP <=> Acetyl phosphate + ADP in the cytoplasm. Acetate kinase (EC 2.7.2.15, 2.7.2.1), encoded by G_MCM2571865__46__1 or G_MCM2571865__46__1.
- 2 Flavodoxin semi oxidized + Pyruvate + Coenzyme A <=> 2 Flavodoxin reduced + H+ + Acetyl-CoA + CO2 in the cytoplasm. Pyruvate synthase, no gene assigned.
- Nicotinamide adenine dinucleotide + Ethanol <=> H+ + Nicotinamide adenine dinucleotide - reduced + Acetaldehyde in the cytoplasm. Alcohol dehydrogenase (ethanol) (EC 1.1.1.71, 1.1.1.1), encoded by G_MCM2575672__46__1 or G_MCM2571942__46__1 or G_MCM2574410__46__1.
- H+ + Oxaloacetate => Pyruvate + CO2 in the cytoplasm. Oxaloacetate decarboxylase (EC 4.1.1.3, 1.1.1.38, 1.1.1.40), encoded by G_MCM2573795__46__1.
- Pyruvate + Coenzyme A => Acetyl-CoA + Formate in the cytoplasm. Pyruvate formate lyase (EC 2.3.1.54), no gene assigned.
- H+ + Formate => Hydrogen + CO2 in the cytoplasm. Formate-hydrogen lyase, encoded by G_MCM2569591__46__1. Closed in the default model.
- Nicotinamide adenine dinucleotide + D-Lactate <=> H+ + Pyruvate + Nicotinamide adenine dinucleotide - reduced in the cytoplasm. D-lactate dehydrogenase (EC 1.1.1.28), encoded by G_MCM2574622__46__1.

Genes: G_MCM2575672__46__1, G_MCM2569487__46__1, G_MCM2569457__46__1, G_MCM2571113__46__1, G_MCM2574609__46__1, G_MCM2571170__46__1, G_MCM2570387__46__1, G_MCM2571854__46__1, G_MCM2571865__46__1, G_MCM2571942__46__1, G_MCM2574410__46__1, G_MCM2569591__46__1, G_MCM2573795__46__1, G_MCM2574622__46__1